KBase model GCF_000014825.1: Ubiquinone and other terpenoid-quinone biosynthesis
Organism: Rhodopseudomonas palustris BisA53
13 reactions and 10 genes.
The model file names no subsystems; reactions are grouped by the subsystem or pathway that their identifiers have in BiGG, VMH, KEGG or MetaCyc, so a group may be only a fragment of its pathway.

1. solanesyl-diphosphate:4-hydroxybenzoate nonaprenyltransferase, EC 2.5.1.39
   4-Hydroxybenzoate + Solanesyl diphosphate <=> PPi + H+ + Nonaprenyl-4-hydroxybenzoate  (cytosol)
   Genes: RPE_RS04405

2. L-Tyrosine:2-oxoglutarate aminotransferase, EC 2.6.1.1, 2.6.1.5, 2.6.1.57
   2-Oxoglutarate + L-Tyrosine <=> L-Glutamate + p-hydroxyphenylpyruvate  (cytosol)
   Genes: (RPE_RS14765 and RPE_RS20865 and RPE_RS19440) or RPE_RS21720

3. all-trans-octaprenyl-diphosphate:4-hydroxybenzoate 3-octaprenyltransferase, EC 2.5.1.-, 2.5.1.39
   4-Hydroxybenzoate + Farnesylfarnesylgeraniol => PPi + H+ + 3-Octaprenyl-4-hydroxybenzoate  (cytosol)
   Genes: RPE_RS04405

4. 3-octaprenyl-4-hydroxybenzoate carboxy-lyase, EC 4.1.1.-
   H+ + 3-Octaprenyl-4-hydroxybenzoate => CO2 + 2-Octaprenylphenol  (cytosol)
   Genes: RPE_RS23690 or RPE_RS23695

5. rxn03394, EC 1.14.13.-
   NADPH + O2 + H+ + 2-Octaprenylphenol => H2O + NADP + 2-Octaprenyl-6-hydroxyphenol  (cytosol)
   Genes: RPE_RS02355

6. S-adenosyl-L-methionine:3-(all-trans-octaprenyl)benzene-1,2-diol 2-O-methyltransferase, EC 2.1.1.222
   S-Adenosyl-L-methionine + 2-Octaprenyl-6-hydroxyphenol <=> S-Adenosyl-homocysteine + H+ + 2-Octaprenyl-6-methoxyphenol  (cytosol)
   Genes: RPE_RS00790

7. 3-demethylubiquinone-9 3-o-methyltransferase, EC 2.1.1.64
   S-Adenosyl-L-methionine + 2-Octaprenyl-3-methyl-5-hydroxy-6-methoxy-1,4-benzoquinone <=> S-Adenosyl-homocysteine + H+ + Ubiquinone-8  (cytosol)
   Genes: RPE_RS00790

8. Chorismate hydroxymutase, EC 5.4.4.2, 5.4.99.6
   Chorismate => Isochorismate  (cytosol)

9. rxn03397_c0, EC 2.1.1.201
   S-Adenosyl-L-methionine + 2-Octaprenyl-6-methoxy-1,4-benzoquinone => S-Adenosyl-homocysteine + H+ + 2-Octaprenyl-3-methyl-6-methoxy-1,4-benzoquinone  (cytosol)

10. 2-Octaprenyl-3-methyl-6-methoxy-1,4-benzoquinone ,NADPH2:oxygen oxidoreductase, EC 1.14.13.-
   NADPH + O2 + H+ + 2-Octaprenyl-3-methyl-6-methoxy-1,4-benzoquinone => H2O + NADP + 2-Octaprenyl-3-methyl-5-hydroxy-6-methoxy-1,4-benzoquinone  (cytosol)
   Genes: RPE_RS02040

11. (1R,6R)-6-hydroxy-2-succinylcyclohexa-2,4-diene-1-carboxylate hydrolyase (2-succinylbenzoate-forming), EC 4.2.1.113
   SHCHC => H2O + Succinylbenzoate  (cytosol)

12. O-Succinylbenzoate:CoA ligase (AMP-forming), EC 6.2.1.26
   ATP + CoA + Succinylbenzoate => PPi + AMP + H+ + Succinylbenzoyl-CoA  (cytosol)

13. O-Succinylbenzoyl-CoA 1,4-dihydroxy-2-naphthoate-lyase, EC 4.1.3.36
   Succinylbenzoyl-CoA => CoA + 1-4-Dihydroxy-2-naphthoate  (cytosol)